One subsystem of output (mishakula-group/BioEMMA_article), a genome-scale metabolic model of an organism or community that the file does not name: 3 reactions.

1. Glutathione:protein-disulfide oxidoreductase, EC 1.8.4.2
   2 GSH + Insulin <-> Oxidized glutathione + Insulin dithiol  (cytosol)

2. Glutathione:protein-disulfide oxidoreductase, EC 1.8.4.2
   Oxidized glutathione + Protein dithiol <-> 2 GSH + Protein disulfide  (cytosol)

3. glutaredoxin reductase, EC 1.8.4.2
   2 GSH + glutaredoxin (oxidized) <-> Oxidized glutathione + glutaredoxin (reduced)  (cytosol)

Subsystem: glutathione-glutaredoxin redox reactions